One subsystem of YT_bin_6_pep (JianfengLiu1/Biohydrogen_GEMs_iMeta), a genome-scale metabolic model of an organism or community that the file does not name: 3 reactions and 2 genes.
The model file names no subsystems; reactions are grouped by the subsystem or pathway that their identifiers have in BiGG, VMH, KEGG or MetaCyc, so a group may be only a fragment of its pathway.

1. Chorismate transport inout via proton symport
   Chorismate [extracellular space] + H+ [extracellular space] → Chorismate [cytosol] + H+ [cytosol]

2. NAt6
   H+ [extracellular space] + Sodium [extracellular space] → H+ [cytosol] + Sodium [cytosol]
   Genes: YT_bin_6_GM000491

3. Major Facilitator(MFS) TCDB:2.A.1.14.6
   Sodium [extracellular space] + Phosphate [extracellular space] → Sodium [cytosol] + Phosphate [cytosol]
   Genes: YT_bin_6_GM000863

Subsystem: Secondary transporters